Pathway: Metabolic pathways - Flaviflexus salsibiostraticola (part 3 of 6)
KEGG pathway fsl01100
Organism: Flaviflexus salsibiostraticola (Prokaryotes > Bacteria > Actinomycetota > Flaviflexus)
Genes are placed on KEGG's reference pathway by orthology. The organism may not use every step.

[Riboflavin biosynthesis, plants and bacteria, GTP => riboflavin/FMN/FAD (module M00125, partly present)]
Step 1: GTP <=> 2,5-Diamino-6-(5-phospho-D-ribosylamino)pyrimidin-4(3H)-one. GTP + 4 H2O <=> Formate + 2,5-Diamino-6-(5-phospho-D-ribosylamino)pyrimidin-4(3H)-one + 2 Orthophosphate (R00425, EC 3.5.4.25). Catalysed by 3,4-dihydroxy 2-butanone 4-phosphate synthase / GTP cyclohydrolase II: ribA (EJO69_08675).
Step 2: 2,5-Diamino-6-(5-phospho-D-ribosylamino)pyrimidin-4(3H)-one <=> 5-Amino-6-(5'-phosphoribosylamino)uracil. 2,5-Diamino-6-(5-phospho-D-ribosylamino)pyrimidin-4(3H)-one + H2O <=> 5-Amino-6-(5'-phosphoribosylamino)uracil + Ammonia (R03459, EC 3.5.4.26). Catalysed by diaminohydroxyphosphoribosylaminopyrimidine deaminase / 5-amino-6-(5-phosphoribosylamino)uracil reductase: ribD (EJO69_08665).
Step 3: 5-Amino-6-(5'-phosphoribosylamino)uracil <=> 5-Amino-6-(5'-phospho-D-ribitylamino)uracil. 5-Amino-6-(5'-phospho-D-ribitylamino)uracil + NADP+ <=> 5-Amino-6-(5'-phosphoribosylamino)uracil + NADPH + H+ (R03458, EC 1.1.1.193). Catalysed by diaminohydroxyphosphoribosylaminopyrimidine deaminase / 5-amino-6-(5-phosphoribosylamino)uracil reductase: ribD.
Step 4: 5-Amino-6-(5'-phospho-D-ribitylamino)uracil <=> 5-Amino-6-(1-D-ribitylamino)uracil. Reaction R07280. No gene is listed for this step.
Step 5: New starting compound: D-Ribulose 5-phosphate <=> L-3,4-Dihydroxybutan-2-one 4-phosphate. D-Ribulose 5-phosphate <=> L-3,4-Dihydroxybutan-2-one 4-phosphate + Formate (R07281, EC 4.1.99.12). Catalysed by 3,4-dihydroxy 2-butanone 4-phosphate synthase / GTP cyclohydrolase II: ribA.
Step 6: 5-Amino-6-(1-D-ribitylamino)uracil + L-3,4-Dihydroxybutan-2-one 4-phosphate <=> 6,7-Dimethyl-8-(D-ribityl)lumazine. 5-Amino-6-(1-D-ribitylamino)uracil + L-3,4-Dihydroxybutan-2-one 4-phosphate <=> 6,7-Dimethyl-8-(D-ribityl)lumazine + 2 H2O + Orthophosphate (R04457, EC 2.5.1.78). Catalysed by 6,7-dimethyl-8-ribityllumazine synthase: EJO69_08680.
Step 7: 6,7-Dimethyl-8-(D-ribityl)lumazine <=> Riboflavin. 2 6,7-Dimethyl-8-(D-ribityl)lumazine <=> Riboflavin + 5-Amino-6-(1-D-ribitylamino)uracil (R00066, EC 2.5.1.9). Catalysed by riboflavin synthase: EJO69_08670.
Step 8: Riboflavin <=> FMN. ATP + Riboflavin <=> ADP + FMN (R00549, EC 2.7.1.26). Catalysed by riboflavin kinase / FMN adenylyltransferase: EJO69_00285.
Step 9: FMN <=> FAD. ATP + FMN <=> Diphosphate + FAD (R00161, EC 2.7.7.2). Catalysed by riboflavin kinase / FMN adenylyltransferase: EJO69_00285.

[C5 isoprenoid biosynthesis, non-mevalonate pathway (module M00096, partly present)]
Step 1: D-Glyceraldehyde 3-phosphate + Pyruvate <=> 1-Deoxy-D-xylulose 5-phosphate. Pyruvate + D-Glyceraldehyde 3-phosphate <=> 1-Deoxy-D-xylulose 5-phosphate + CO2 (R05636, EC 2.2.1.7). Catalysed by 1-deoxy-D-xylulose-5-phosphate synthase: dxs (EJO69_01810).
Step 2: 1-Deoxy-D-xylulose 5-phosphate <=> 2-C-Methyl-D-erythritol 4-phosphate. 2-C-Methyl-D-erythritol 4-phosphate + NADP+ <=> 1-Deoxy-D-xylulose 5-phosphate + NADPH + H+ (R05688, EC 1.1.1.267). Catalysed by 1-deoxy-D-xylulose-5-phosphate reductoisomerase: EJO69_00165.
Step 3: 2-C-Methyl-D-erythritol 4-phosphate <=> 4-(Cytidine 5'-diphospho)-2-C-methyl-D-erythritol. 2-C-Methyl-D-erythritol 4-phosphate + CTP <=> 4-(Cytidine 5'-diphospho)-2-C-methyl-D-erythritol + Diphosphate (R05633, EC 2.7.7.60). Catalysed by 2-C-methyl-D-erythritol 4-phosphate cytidylyltransferase: EJO69_09315.
Step 4: 4-(Cytidine 5'-diphospho)-2-C-methyl-D-erythritol <=> 2-Phospho-4-(cytidine 5'-diphospho)-2-C-methyl-D-erythritol. Reaction R05634. No gene is listed for this step.
Step 5: 2-Phospho-4-(cytidine 5'-diphospho)-2-C-methyl-D-erythritol <=> 2-C-Methyl-D-erythritol 2,4-cyclodiphosphate. 2-Phospho-4-(cytidine 5'-diphospho)-2-C-methyl-D-erythritol <=> 2-C-Methyl-D-erythritol 2,4-cyclodiphosphate + CMP (R05637, EC 4.6.1.12). Catalysed by 2-C-methyl-D-erythritol 2,4-cyclodiphosphate synthase: EJO69_09320.
Step 6: 2-C-Methyl-D-erythritol 2,4-cyclodiphosphate <=> 1-Hydroxy-2-methyl-2-butenyl 4-diphosphate. 2-C-Methyl-D-erythritol 2,4-cyclodiphosphate + 2 Reduced ferredoxin <=> 1-Hydroxy-2-methyl-2-butenyl 4-diphosphate + H2O + 2 Oxidized ferredoxin (R08689, EC 1.17.7.1). Catalysed by (E)-4-hydroxy-3-methylbut-2-enyl-diphosphate synthase: EJO69_00180. Alternatively: 1-Hydroxy-2-methyl-2-butenyl 4-diphosphate + H2O + Oxidized flavodoxin <=> 2-C-Methyl-D-erythritol 2,4-cyclodiphosphate + Reduced flavodoxin (R10859, EC 1.17.7.3). Catalysed by (E)-4-hydroxy-3-methylbut-2-enyl-diphosphate synthase: EJO69_00180.
Step 7: 1-Hydroxy-2-methyl-2-butenyl 4-diphosphate <=> Isopentenyl diphosphate. 1-Hydroxy-2-methyl-2-butenyl 4-diphosphate + 2 Reduced ferredoxin + 2 H+ <=> Isopentenyl diphosphate + 2 Oxidized ferredoxin + H2O (R05884, EC 1.17.7.4). Catalysed by 4-hydroxy-3-methylbut-2-en-1-yl diphosphate reductase: EJO69_10675.
Step 8: Isopentenyl diphosphate <=> Dimethylallyl diphosphate. Reaction R01123 (EJO69_10210), as in step 7 of module M00095.

[Heme biosynthesis, bacteria, glutamyl-tRNA => coproporphyrin III => heme (module M00926, partly present)]
Step 1: L-Glutamyl-tRNA(Glu) <=> (S)-4-Amino-5-oxopentanoate. Reaction R04109 (EJO69_07185), as in step 2 of module M00121.
Step 2: (S)-4-Amino-5-oxopentanoate <=> 5-Aminolevulinate. Reaction R02272 (hemL), as in step 3 of module M00121.
Step 3: 5-Aminolevulinate <=> Porphobilinogen. Reaction R00036 (hemB), as in step 4 of module M00121.
Step 4: Porphobilinogen <=> Hydroxymethylbilane. Reaction R00084 (EJO69_07165, EJO69_07200), as in step 5 of module M00121.
Step 5: Hydroxymethylbilane <=> Uroporphyrinogen III. Reaction R03165 (EJO69_07205), as in step 6 of module M00121.
Step 6: Uroporphyrinogen III <=> Coproporphyrinogen III. Reaction R03197 (hemE), as in step 7 of module M00121.
Step 7: Coproporphyrinogen III <=> Coproporphyrin III. Coproporphyrinogen III + 3 Oxygen <=> Coproporphyrin III + 3 Hydrogen peroxide (R04178, EC 1.3.3.15). Catalysed by protoporphyrinogen/coproporphyrinogen III oxidase: EJO69_07195.
Step 8: Coproporphyrin III <=> Fe-coproporphyrin III. Fe-coproporphyrin III + 2 H+ <=> Coproporphyrin III + Fe2+ (R11329, EC 4.99.1.9). Catalysed by protoporphyrin/coproporphyrin ferrochelatase: EJO69_07180.
Step 9: Fe-coproporphyrin III <=> Heme. Reaction R11522. No gene is listed for this step.

[Menaquinone biosynthesis, chorismate (+ polyprenyl-PP) => menaquinol (module M00116, partly present)]
Step 1: Chorismate <=> Isochorismate (R01717, EC 5.4.4.2). Catalysed by menaquinone-specific isochorismate synthase: EJO69_06250.
Step 2: Isochorismate <=> 2-Succinyl-5-enolpyruvyl-6-hydroxy-3-cyclohexene-1-carboxylate. Isochorismate + 2-Oxoglutarate <=> 2-Succinyl-5-enolpyruvyl-6-hydroxy-3-cyclohexene-1-carboxylate + CO2 (R08165, EC 2.2.1.9). Catalysed by 2-succinyl-5-enolpyruvyl-6-hydroxy-3-cyclohexene-1-carboxylate synthase: menD (EJO69_06260).
Step 3: 2-Succinyl-5-enolpyruvyl-6-hydroxy-3-cyclohexene-1-carboxylate <=> (1R,6R)-6-Hydroxy-2-succinylcyclohexa-2,4-diene-1-carboxylate. Reaction R08166. No gene is listed for this step.
Step 4: (1R,6R)-6-Hydroxy-2-succinylcyclohexa-2,4-diene-1-carboxylate <=> 2-Succinylbenzoate. 2-Succinylbenzoate + H2O <=> (1R,6R)-6-Hydroxy-2-succinylcyclohexa-2,4-diene-1-carboxylate (R04031, EC 4.2.1.113). Catalysed by o-succinylbenzoate synthase: EJO69_06265.
Step 5: 2-Succinylbenzoate <=> 2-Succinylbenzoyl-CoA. ATP + 2-Succinylbenzoate + CoA <=> AMP + Diphosphate + 2-Succinylbenzoyl-CoA (R04030, EC 6.2.1.26). Catalysed by o-succinylbenzoate---CoA ligase: EJO69_06275.
Step 6: 2-Succinylbenzoyl-CoA <=> 1,4-Dihydroxy-2-naphthoyl-CoA. 2-Succinylbenzoyl-CoA <=> 1,4-Dihydroxy-2-naphthoyl-CoA + H2O (R07263, EC 4.1.3.36). Catalysed by naphthoate synthase: EJO69_06270.
Step 7: 1,4-Dihydroxy-2-naphthoyl-CoA <=> 1,4-Dihydroxy-2-naphthoate. Reaction R07262. No gene is listed for this step.
Step 8: 1,4-Dihydroxy-2-naphthoate + all-trans-Polyprenyl diphosphate <=> Demethylmenaquinol. all-trans-Polyprenyl diphosphate + 1,4-Dihydroxy-2-naphthoate <=> Demethylmenaquinol + Diphosphate + CO2 (R10757, EC 2.5.1.74). Catalysed by 1,4-dihydroxy-2-naphthoate polyprenyltransferase: EJO69_06280.
Step 9: Demethylmenaquinol <=> Menaquinol. Demethylmenaquinol + S-Adenosyl-L-methionine <=> Menaquinol + S-Adenosyl-L-homocysteine (R09736, EC 2.1.1.163). Catalysed by demethylmenaquinone methyltransferase / 2-methoxy-6-polyprenyl-1,4-benzoquinol methylase: EJO69_06245.

[Shikimate pathway, phosphoenolpyruvate + erythrose-4P => chorismate (module M00022, partly present)]
Step 1: Phosphoenolpyruvate + D-Erythrose 4-phosphate <=> 2-Dehydro-3-deoxy-D-arabino-heptonate 7-phosphate. Phosphoenolpyruvate + D-Erythrose 4-phosphate + H2O <=> 2-Dehydro-3-deoxy-D-arabino-heptonate 7-phosphate + Orthophosphate (R01826, EC 2.5.1.54). Catalysed by 3-deoxy-7-phosphoheptulonate synthase: EJO69_01280.
Step 2: 2-Dehydro-3-deoxy-D-arabino-heptonate 7-phosphate <=> 3-Dehydroquinate. 2-Dehydro-3-deoxy-D-arabino-heptonate 7-phosphate <=> 3-Dehydroquinate + Orthophosphate (R03083, EC 4.2.3.4). Catalysed by shikimate kinase / 3-dehydroquinate synthase: aroB (EJO69_02305).
Step 3: 3-Dehydroquinate <=> 3-Dehydroshikimate. 3-Dehydroquinate <=> 3-Dehydroshikimate + H2O (R03084, EC 4.2.1.10). Catalysed by 3-dehydroquinate dehydratase I: aroD (EJO69_09280).
Step 4: 3-Dehydroshikimate <=> Shikimate. Reaction R02413. No gene is listed for this step.
Step 5: Shikimate <=> Shikimate 3-phosphate. ATP + Shikimate <=> ADP + Shikimate 3-phosphate (R02412, EC 2.7.1.71). Catalysed by shikimate kinase: EJO69_02310; shikimate kinase / 3-dehydroquinate synthase: aroB.
Step 6: Shikimate 3-phosphate <=> 5-O-(1-Carboxyvinyl)-3-phosphoshikimate. Phosphoenolpyruvate + Shikimate 3-phosphate <=> Orthophosphate + 5-O-(1-Carboxyvinyl)-3-phosphoshikimate (R03460, EC 2.5.1.19). Catalysed by 3-phosphoshikimate 1-carboxyvinyltransferase: aroA (EJO69_06130).
Step 7: 5-O-(1-Carboxyvinyl)-3-phosphoshikimate <=> Chorismate. 5-O-(1-Carboxyvinyl)-3-phosphoshikimate <=> Chorismate + Orthophosphate (R01714, EC 4.2.3.5). Catalysed by chorismate synthase: EJO69_02300.

[Tryptophan biosynthesis, chorismate => tryptophan (module M00023, partly present)]
Step 1: Chorismate <=> Anthranilate. Chorismate + Ammonia <=> Anthranilate + Pyruvate + H2O (R00985, EC 4.1.3.27). Catalysed by anthranilate synthase component I: EJO69_03210. Alternatively: Chorismate + L-Glutamine <=> Anthranilate + Pyruvate + L-Glutamate (R00986, EC 4.1.3.27). Catalysed by anthranilate synthase component I: EJO69_03210.
Step 2: Anthranilate <=> N-(5-Phospho-D-ribosyl)anthranilate. N-(5-Phospho-D-ribosyl)anthranilate + Diphosphate <=> Anthranilate + 5-Phospho-alpha-D-ribose 1-diphosphate (R01073, EC 2.4.2.18). Catalysed by anthranilate phosphoribosyltransferase: trpD (EJO69_01255).
Step 3: N-(5-Phospho-D-ribosyl)anthranilate <=> 1-(2-Carboxyphenylamino)-1-deoxy-D-ribulose 5-phosphate (R03509, EC 5.3.1.24). Catalysed by phosphoribosyl isomerase A: priA.
Step 4: 1-(2-Carboxyphenylamino)-1-deoxy-D-ribulose 5-phosphate <=> Indoleglycerol phosphate. 1-(2-Carboxyphenylamino)-1-deoxy-D-ribulose 5-phosphate <=> Indoleglycerol phosphate + CO2 + H2O (R03508, EC 4.1.1.48). Catalysed by indole-3-glycerol phosphate synthase: trpC (EJO69_03200).
Step 5: Indoleglycerol phosphate <=> L-Tryptophan. L-Serine + Indoleglycerol phosphate <=> L-Tryptophan + D-Glyceraldehyde 3-phosphate + H2O (R02722, EC 4.2.1.20). Catalysed by tryptophan synthase alpha chain: EJO69_03190; tryptophan synthase beta chain: trpB (EJO69_03195).

[De novo pyrimidine biosynthesis, glutamine (+ PRPP) => UMP (module M00051, partly present)]
Step 1: L-Glutamine <=> Carbamoyl phosphate. 2 ATP + L-Glutamine + HCO3- + H2O <=> 2 ADP + Orthophosphate + L-Glutamate + Carbamoyl phosphate (R00575, EC 6.3.5.5). Catalysed by carbamoyl-phosphate synthase large subunit: EJO69_02345; carbamoyl-phosphate synthase small subunit: EJO69_02340.
Step 2: Carbamoyl phosphate <=> N-Carbamoyl-L-aspartate. Carbamoyl phosphate + L-Aspartate <=> Orthophosphate + N-Carbamoyl-L-aspartate (R01397, EC 2.1.3.2). Catalysed by aspartate carbamoyltransferase catalytic subunit: EJO69_02330.
Step 3: N-Carbamoyl-L-aspartate <=> (S)-Dihydroorotate. (S)-Dihydroorotate + H2O <=> N-Carbamoyl-L-aspartate (R01993, EC 3.5.2.3). Catalysed by dihydroorotase: EJO69_02335.
Step 4: (S)-Dihydroorotate <=> Orotate. (S)-Dihydroorotate + Quinone <=> Orotate + Hydroquinone (R01868, EC 1.3.5.2). Catalysed by dihydroorotate dehydrogenase: EJO69_01155.
Step 5: Orotate + 5-Phospho-alpha-D-ribose 1-diphosphate <=> Orotidine 5'-phosphate. Orotidine 5'-phosphate + Diphosphate <=> Orotate + 5-Phospho-alpha-D-ribose 1-diphosphate (R01870, EC 2.4.2.10). Catalysed by orotate phosphoribosyltransferase: EJO69_07230.
Step 6: Orotidine 5'-phosphate <=> UMP. Orotidine 5'-phosphate <=> UMP + CO2 (R00965, EC 4.1.1.23). Catalysed by orotidine-5'-phosphate decarboxylase: pyrF (EJO69_02350).

[Trehalose biosynthesis, D-glucose-1P => trehalose (module M00565, partly present)]
Step 1: D-Glucose 1-phosphate <=> ADP-glucose. ATP + D-Glucose 1-phosphate <=> Diphosphate + ADP-glucose (R00948, EC 2.7.7.27). Catalysed by glucose-1-phosphate adenylyltransferase: glgC (EJO69_01500), EJO69_04810.
Step 2: ADP-glucose <=> Amylose. Reaction R02421. No gene is listed for this step.
Step 3: Amylose <=> Starch (R02110, EC 2.4.1.18). Catalysed by 1,4-alpha-glucan branching enzyme: glgB (EJO69_05910).
Step 4: Starch <=> Maltodextrin. Starch + n H2O <=> (n+1) Maltodextrin (R11261, EC 3.2.1.68). Catalysed by isoamylase: glgX (EJO69_01845), glgX (EJO69_05885).
Step 5: Maltodextrin <=> 1-alpha-D-[(1->4)-alpha-D-Glucosyl](n-1)-alpha-D-glucopyranoside (R01824, EC 5.4.99.15). Catalysed by (1->4)-alpha-D-glucan 1-alpha-D-glucosylmutase: treY (EJO69_01840).
Step 6: 1-alpha-D-[(1->4)-alpha-D-Glucosyl](n-1)-alpha-D-glucopyranoside <=> alpha,alpha-Trehalose. 1-alpha-D-[(1->4)-alpha-D-Glucosyl](n-1)-alpha-D-glucopyranoside + H2O <=> alpha,alpha-Trehalose + Maltodextrin (R11256, EC 3.2.1.141). Catalysed by maltooligosyltrehalose trehalohydrolase: treZ (EJO69_01835).

[Pyrimidine deoxyribonucleotide biosynthesis, UDP => dTTP (module M00938, partly present)]
Step 1: UDP <=> dUDP. Reaction R02018 (nrdE, nrdF), as in step 7 of module M00053.
Step 2: dUDP <=> dUTP. Reaction R02331 (EJO69_05025), as in step 8 of module M00053.
Step 3: dUTP <=> dUMP. Reaction R02100. No gene is listed for this step.
Step 4: dUMP <=> dTMP. dUMP + 5,10-Methylenetetrahydrofolate <=> Dihydrofolate + dTMP (R02101, EC 2.1.1.45). Catalysed by thymidylate synthase: EJO69_05705.
Step 5: dTMP <=> dTDP. ATP + dTMP <=> ADP + dTDP (R02094, EC 2.7.4.9). Catalysed by dTMP kinase: EJO69_09175.
Step 6: dTDP <=> dTTP. ATP + dTDP <=> ADP + dTTP (R02093, EC 2.7.4.6). Catalysed by nucleoside-diphosphate kinase: EJO69_05025.

[Fatty acid biosynthesis, initiation (module M00082, partly present)]
Step 1: Acetyl-CoA <=> Malonyl-CoA. ATP + Acetyl-CoA + HCO3- <=> ADP + Orthophosphate + Malonyl-CoA (R00742, EC 6.4.1.2). Catalysed by acetyl-CoA/propionyl-CoA/long-chain acyl-CoA carboxylase, biotin carboxylase, biotin carboxyl carrier protein: EJO69_07560.
Step 2: Malonyl-CoA <=> Malonyl-[acyl-carrier protein]. Malonyl-CoA + Acyl-carrier protein <=> CoA + Malonyl-[acyl-carrier protein] (R01626, EC 2.3.1.-). Catalysed by fatty acid synthase, bacteria type: EJO69_07570.
Step 3: From the substrate of step 1: Acetyl-CoA <=> Acetyl-[acyl-carrier protein]. Acetyl-CoA + Acyl-carrier protein <=> CoA + Acetyl-[acyl-carrier protein] (R01624, EC 2.3.1.-). Catalysed by fatty acid synthase, bacteria type: EJO69_07570.
Step 4: Acetyl-[acyl-carrier protein] + Malonyl-[acyl-carrier protein] <=> Acetoacetyl-[acp]. Reaction R04355 (EJO69_07570), as in step 1 of module M00083.

[Semi-phosphorylative Entner-Doudoroff pathway, gluconate => glycerate-3P (module M00308, partly present)]
Step 1: D-Gluconic acid <=> 2-Dehydro-3-deoxy-D-gluconate. Reaction R01538. No gene is listed for this step.
Step 2: 2-Dehydro-3-deoxy-D-gluconate <=> 2-Dehydro-3-deoxy-6-phospho-D-gluconate. ATP + 2-Dehydro-3-deoxy-D-gluconate <=> ADP + 2-Dehydro-3-deoxy-6-phospho-D-gluconate (R01541, EC 2.7.1.45). Catalysed by 2-dehydro-3-deoxygluconokinase: EJO69_06805, EJO69_06815.
Step 3: 2-Dehydro-3-deoxy-6-phospho-D-gluconate <=> D-Glyceraldehyde 3-phosphate + Pyruvate (R05605, EC 4.1.2.14). Catalysed by 2-dehydro-3-deoxyphosphogluconate aldolase / (4S)-4-hydroxy-2-oxoglutarate aldolase: eda (EJO69_06810), EJO69_06820.
Step 4: D-Glyceraldehyde 3-phosphate <=> 3-Phospho-D-glyceroyl phosphate. Reaction R01061 (gap), as in step 3 of module M00165.
Step 5: 3-Phospho-D-glyceroyl phosphate <=> 3-Phospho-D-glycerate. Reaction R01512 (EJO69_03075), as in step 2 of module M00165.

[Adenine ribonucleotide degradation, AMP => Urate (module M00958, partly present)]
Step 1: AMP <=> IMP. Reaction R00181. No gene is listed for this step.
Step 2: IMP <=> Inosine. IMP + H2O <=> Inosine + Orthophosphate (R01126, EC 3.1.3.5). Catalysed by 5'-nucleotidase: EJO69_06995, EJO69_07045; 5'-nucleotidase: EJO69_07255.
Step 3: From the substrate of step 1: AMP <=> Adenosine. AMP + H2O <=> Adenosine + Orthophosphate (R00183, EC 3.1.3.5). Catalysed by 5'-nucleotidase: EJO69_06995, EJO69_07045; 5'-nucleotidase: EJO69_07255.
Step 4: Adenosine <=> Inosine. Adenosine + H2O <=> Inosine + Ammonia (R01560, EC 3.5.4.4). Catalysed by adenosine deaminase: EJO69_11760; purine-nucleoside/S-methyl-5'-thioadenosine phosphorylase / adenosine deaminase: EJO69_00535.
Step 5: Inosine <=> Hypoxanthine. Inosine + Orthophosphate <=> Hypoxanthine + alpha-D-Ribose 1-phosphate (R01863, EC 2.4.2.1). Catalysed by purine-nucleoside phosphorylase: EJO69_04540; purine-nucleoside phosphorylase: EJO69_03770; purine-nucleoside/S-methyl-5'-thioadenosine phosphorylase / adenosine deaminase: EJO69_00535.
Step 6: Hypoxanthine <=> Xanthine. Reaction R01768 or R01769. No gene is listed for this step.
Step 7: Xanthine <=> Urate. Reaction R02103 or R02107. No gene is listed for this step.

[Phenylalanine biosynthesis, chorismate => phenylpyruvate => phenylalanine (module M00024, partly present)]
Step 1: Chorismate <=> Prephenate (R01715, EC 5.4.99.5). Catalysed by chorismate mutase: EJO69_05120.
Step 2: Prephenate <=> Phenylpyruvate. Prephenate <=> Phenylpyruvate + H2O + CO2 (R01373, EC 4.2.1.51). Catalysed by prephenate dehydratase: pheA (EJO69_08860).
Step 3: Phenylpyruvate <=> L-Phenylalanine. L-Phenylalanine + 2-Oxoglutarate <=> Phenylpyruvate + L-Glutamate (R00694, EC 2.6.1.1, 2.6.1.9). Catalysed by aspartate aminotransferase: EJO69_11795; histidinol-phosphate aminotransferase: EJO69_03575, hisC.

[Tyrosine biosynthesis, chorismate => HPP => tyrosine (module M00025, partly present)]
Step 1: Chorismate <=> Prephenate. Reaction R01715 (EJO69_05120), as in step 1 of module M00024.
Step 2: Prephenate <=> 3-(4-Hydroxyphenyl)pyruvate. Prephenate + NAD+ <=> 3-(4-Hydroxyphenyl)pyruvate + CO2 + NADH + H+ (R01728, EC 1.3.1.12). Catalysed by prephenate dehydrogenase: EJO69_03010.
Step 3: 3-(4-Hydroxyphenyl)pyruvate <=> L-Tyrosine. L-Tyrosine + 2-Oxoglutarate <=> 3-(4-Hydroxyphenyl)pyruvate + L-Glutamate (R00734, EC 2.6.1.1, 2.6.1.9). Catalysed by aspartate aminotransferase: EJO69_11795; histidinol-phosphate aminotransferase: EJO69_03575, hisC.

[Ornithine biosynthesis, glutamate => ornithine (module M00028, partly present)]
Step 1: L-Glutamate <=> N-Acetyl-L-glutamate. Acetyl-CoA + L-Glutamate <=> CoA + N-Acetyl-L-glutamate (R00259, EC 2.3.1.1). Catalysed by amino-acid N-acetyltransferase: EJO69_06385.
Step 2: N-Acetyl-L-glutamate <=> N-Acetyl-L-glutamate 5-phosphate. ATP + N-Acetyl-L-glutamate <=> ADP + N-Acetyl-L-glutamate 5-phosphate (R02649, EC 2.7.2.8). Catalysed by acetylglutamate kinase: argB (EJO69_03410).
Step 3: N-Acetyl-L-glutamate 5-phosphate <=> N-Acetyl-L-glutamate 5-semialdehyde. Reaction R03443. No gene is listed for this step.
Step 4: N-Acetyl-L-glutamate 5-semialdehyde <=> N-Acetylornithine. N-Acetylornithine + 2-Oxoglutarate <=> N-Acetyl-L-glutamate 5-semialdehyde + L-Glutamate (R02283, EC 2.6.1.11). Catalysed by acetylornithine/N-succinyldiaminopimelate aminotransferase: EJO69_03405.
Step 5: N-Acetylornithine <=> L-Ornithine. Reaction R00669 or R02282. No gene is listed for this step.

[Pyrimidine ribonucleotide biosynthesis, UMP => UDP/UTP,CDP/CTP (module M00052, partly present)]
Step 1: UMP <=> UDP. ATP + UMP <=> ADP + UDP (R00158, EC 2.7.4.22). Catalysed by uridylate kinase: EJO69_00140.
Step 2: UDP <=> UTP. ATP + UDP <=> ADP + UTP (R00156, EC 2.7.4.6). Catalysed by nucleoside-diphosphate kinase: EJO69_05025.
Step 3: UTP <=> CTP. Reaction R00571 or R00573. No gene is listed for this step.
Step 4: CTP <=> CDP. ATP + CDP <=> ADP + CTP (R00570, EC 2.7.4.6). Catalysed by nucleoside-diphosphate kinase: EJO69_05025.

[C1-unit interconversion, prokaryotes (module M00140, partly present)]
Step 1: Tetrahydrofolate <=> 5,10-Methylenetetrahydrofolate. 5,10-Methylenetetrahydrofolate + Glycine + H2O <=> Tetrahydrofolate + L-Serine (R00945, EC 2.1.2.1). Catalysed by glycine hydroxymethyltransferase: EJO69_04605.
Step 2: 5,10-Methylenetetrahydrofolate <=> 5,10-Methenyltetrahydrofolate. 5,10-Methylenetetrahydrofolate + NADP+ <=> 5,10-Methenyltetrahydrofolate + NADPH (R01220, EC 1.5.1.5). Catalysed by methylenetetrahydrofolate dehydrogenase (NADP+) / methenyltetrahydrofolate cyclohydrolase: EJO69_04600.
Step 3: 5,10-Methenyltetrahydrofolate <=> 10-Formyltetrahydrofolate. 5,10-Methenyltetrahydrofolate + H2O <=> 10-Formyltetrahydrofolate + H+ (R01655, EC 3.5.4.9). Catalysed by methylenetetrahydrofolate dehydrogenase (NADP+) / methenyltetrahydrofolate cyclohydrolase: EJO69_04600.
Step 4: 10-Formyltetrahydrofolate <=> Tetrahydrofolate. Reaction R00943. No gene is listed for this step.

[Denitrification, nitrate => nitrogen (module M00529, partly present)]
Step 1: Nitrate <=> Nitrite. Nitrite + Acceptor + H2O <=> Nitrate + Reduced acceptor (R00798, EC 1.7.99.-). Catalysed by nitrate reductase / nitrite oxidoreductase, alpha subunit: EJO69_07540; nitrate reductase / nitrite oxidoreductase, beta subunit: narH (EJO69_07535); nitrate reductase gamma subunit: narI (EJO69_07525).
Step 2: Nitrite <=> Nitric oxide. Nitric oxide + H2O + Ferricytochrome c <=> Nitrite + Ferrocytochrome c + H+ (R00783, EC 1.7.2.1). Catalysed by nitrite reductase (NO-forming): EJO69_09560. Alternatively: Nitric oxide + H2O + Oxidized azurin <=> Nitrite + Reduced azurin + H+ (R00785, EC 1.7.2.1). Catalysed by nitrite reductase (NO-forming): EJO69_09560.
Step 3: Nitric oxide <=> Nitrous oxide. Reaction R00294. No gene is listed for this step.
Step 4: Nitrous oxide <=> Nitrogen. Reaction R02804. No gene is listed for this step.

[Homoprotocatechuate degradation, homoprotocatechuate => 2-oxohept-3-enedioate (module M00533, partly present)]
Step 1: 3,4-Dihydroxyphenylacetate <=> 2-Hydroxy-5-carboxymethylmuconate semialdehyde. Reaction R03303. No gene is listed for this step.
Step 2: 2-Hydroxy-5-carboxymethylmuconate semialdehyde <=> 5-Carboxymethyl-2-hydroxymuconate. 2-Hydroxy-5-carboxymethylmuconate semialdehyde + NAD+ + H2O <=> 5-Carboxymethyl-2-hydroxymuconate + NADH + H+ (R04418, EC 1.2.1.60). Catalysed by 5-carboxymethyl-2-hydroxymuconic-semialdehyde dehydrogenase: EJO69_09700.
Step 3: 5-Carboxymethyl-2-hydroxymuconate <=> 5-Carboxy-2-oxohept-3-enedioate. Reaction R04379. No gene is listed for this step.
Step 4: 5-Carboxy-2-oxohept-3-enedioate <=> 2-Hydroxyhepta-2,4-dienedioate. 5-Carboxy-2-oxohept-3-enedioate <=> 2-Hydroxyhepta-2,4-dienedioate + CO2 (R04380, EC 4.1.1.68). Catalysed by 5-oxopent-3-ene-1,2,5-tricarboxylate decarboxylase / 2-hydroxyhepta-2,4-diene-1,7-dioate isomerase: EJO69_09695.
Step 5: 2-Hydroxyhepta-2,4-dienedioate <=> 2-Oxohept-3-enedioate. 2-Oxohept-3-enedioate <=> 2-Hydroxyhepta-2,4-dienedioate (R04134, EC 5.3.3.-). Catalysed by 5-oxopent-3-ene-1,2,5-tricarboxylate decarboxylase / 2-hydroxyhepta-2,4-diene-1,7-dioate isomerase: EJO69_09695.

[Isoleucine biosynthesis, pyruvate => 2-oxobutanoate (module M00535, partly present)]
Step 1: Pyruvate <=> (R)-2-Methylmalate. Reaction R07399. No gene is listed for this step.
Step 2: (R)-2-Methylmalate <=> 2-Methylmaleate. (R)-2-Methylmalate <=> 2-Methylmaleate + H2O (R03896, EC 4.2.1.35). Catalysed by 3-isopropylmalate/(R)-2-methylmalate dehydratase large subunit: leuC; 3-isopropylmalate/(R)-2-methylmalate dehydratase small subunit: leuD.
Step 3: 2-Methylmaleate <=> D-erythro-3-Methylmalate. 2-Methylmaleate + H2O <=> D-erythro-3-Methylmalate (R03898, EC 4.2.1.35). Catalysed by 3-isopropylmalate/(R)-2-methylmalate dehydratase large subunit: leuC; 3-isopropylmalate/(R)-2-methylmalate dehydratase small subunit: leuD.
Step 4: D-erythro-3-Methylmalate <=> 2-Oxobutanoate. 2-Oxobutanoate + CO2 + NADH + H+ <=> D-erythro-3-Methylmalate + NAD+ (R00994, EC 1.1.1.85). Catalysed by 3-isopropylmalate dehydrogenase: EJO69_05480.

[Cysteine biosynthesis, methionine => cysteine (module M00609, partly present)]
Step 1: L-Methionine <=> S-Adenosyl-L-methionine. Orthophosphate + Diphosphate + S-Adenosyl-L-methionine <=> ATP + L-Methionine + H2O (R00177, EC 2.5.1.6). Catalysed by S-adenosylmethionine synthetase: EJO69_02375.
Step 2: S-Adenosyl-L-methionine <=> S-Adenosyl-L-homocysteine. Reaction R10404. No gene is listed for this step.
Step 3: S-Adenosyl-L-homocysteine <=> S-Ribosyl-L-homocysteine. S-Adenosyl-L-homocysteine + H2O <=> S-Ribosyl-L-homocysteine + Adenine (R00194, EC 3.2.2.9). Catalysed by adenosylhomocysteine nucleosidase: mtnN (EJO69_08120).
Step 4: S-Ribosyl-L-homocysteine <=> L-Homocysteine. S-Ribosyl-L-homocysteine <=> (S)-4,5-Dihydroxypentane-2,3-dione + L-Homocysteine (R01291, EC 4.4.1.21). Catalysed by S-ribosylhomocysteine lyase: EJO69_08115.
Step 5: L-Homocysteine <=> L-Cystathionine. Reaction R10305. No gene is listed for this step.
Step 6: L-Cystathionine <=> L-Cysteine. Reaction R01001. No gene is listed for this step.

[Guanine ribonucleotide degradation, GMP => Urate (module M00959, partly present)]
Step 1: GMP <=> Guanosine. GMP + H2O <=> Guanosine + Orthophosphate (R01227, EC 3.1.3.5). Catalysed by 5'-nucleotidase: EJO69_06995, EJO69_07045; 5'-nucleotidase: EJO69_07255.
Step 2: Guanosine <=> Guanine. Guanosine + Orthophosphate <=> Guanine + alpha-D-Ribose 1-phosphate (R02147, EC 2.4.2.1). Catalysed by purine-nucleoside phosphorylase: EJO69_04540; purine-nucleoside phosphorylase: EJO69_03770; purine-nucleoside/S-methyl-5'-thioadenosine phosphorylase / adenosine deaminase: EJO69_00535.
Step 3: Guanine <=> Xanthine. Guanine + H2O <=> Xanthine + Ammonia (R01676, EC 3.5.4.3). Catalysed by guanine deaminase: EJO69_02045.
Step 4: Xanthine <=> Urate. Reaction R02103 or R02107. No gene is listed for this step.

[Galactose degradation, Leloir pathway, galactose => alpha-D-glucose-1P (module M00632, partly present)]
Step 1: D-Galactose <=> alpha-D-Galactose (R10619, EC 5.1.3.3). Catalysed by aldose 1-epimerase: EJO69_03730.
Step 2: alpha-D-Galactose <=> alpha-D-Galactose 1-phosphate. Reaction R01092. No gene is listed for this step.
Step 3: alpha-D-Galactose 1-phosphate + UDP-glucose <=> UDP-alpha-D-galactose + D-Glucose 1-phosphate. Reaction R00955. No gene is listed for this step.
Step 4: UDP-alpha-D-galactose <=> UDP-glucose. UDP-glucose <=> UDP-alpha-D-galactose (R00291, EC 5.1.3.2). Catalysed by UDP-glucose 4-epimerase: EJO69_02110, EJO69_09970, galE (EJO69_11445), EJO69_11520.

[Glycogen degradation, glycogen => glucose-6P (module M00855, partly present)]
Step 1: Starch <=> D-Glucose 1-phosphate. Starch + Orthophosphate <=> Amylose + D-Glucose 1-phosphate (R02111, EC 2.4.1.1). Catalysed by glycogen phosphorylase: glgP (EJO69_07120); 4-alpha-glucanotransferase: malQ (EJO69_05260).
Step 2: D-Glucose 1-phosphate <=> D-Glucose 6-phosphate (R08639, EC 5.4.2.2). Catalysed by phosphoglucomutase: EJO69_07895.

[UDP-GalNAcA biosynthesis, UDP-GlcNAc => UDP-GalNAcA (module M01036, partly present)]
Step 1: UDP-N-acetyl-alpha-D-glucosamine <=> UDP-N-acetyl-2-amino-2-deoxy-D-glucuronate. UDP-N-acetyl-alpha-D-glucosamine + 2 NAD+ + H2O <=> UDP-N-acetyl-2-amino-2-deoxy-D-glucuronate + 2 NADH + 2 H+ (R00421, EC 1.1.1.136). Catalysed by UDP-N-acetyl-D-glucosamine/UDP-N-acetyl-D-galactosamine dehydrogenase: EJO69_02115.
Step 2: UDP-N-acetyl-2-amino-2-deoxy-D-glucuronate <=> UDP-N-acetyl-D-galactosaminuronic acid. Reaction R08706. No gene is listed for this step.
Step 3: From the substrate of step 1: UDP-N-acetyl-alpha-D-glucosamine <=> UDP-N-acetyl-D-galactosamine. Reaction R00418. No gene is listed for this step.
Step 4: UDP-N-acetyl-D-galactosamine <=> UDP-N-acetyl-D-galactosaminuronic acid. UDP-N-acetyl-D-galactosamine + 2 NAD+ + H2O <=> UDP-N-acetyl-D-galactosaminuronic acid + 2 NADH + 2 H+ (R06894, EC 1.1.1.-). Catalysed by UDP-N-acetyl-D-glucosamine/UDP-N-acetyl-D-galactosamine dehydrogenase: EJO69_02115.

[Further reactions]
- Palmitoyl-CoA <=> trans-Hexadec-2-enoyl-CoA. Palmitoyl-CoA + FAD <=> trans-Hexadec-2-enoyl-CoA + FADH2 (R01279, EC 1.3.3.6). Catalysed by acyl-CoA oxidase: EJO69_08545.
- Tetradecanoyl-CoA <=> trans-Tetradec-2-enoyl-CoA. Tetradecanoyl-CoA + FAD <=> trans-Tetradec-2-enoyl-CoA + FADH2 (R03990, EC 1.3.3.6). Catalysed by acyl-CoA oxidase: EJO69_08545.
- Lauroyl-CoA <=> 2-trans-Dodecenoyl-CoA. Lauroyl-CoA + FAD <=> 2-trans-Dodecenoyl-CoA + FADH2 (R03857, EC 1.3.3.6). Catalysed by acyl-CoA oxidase: EJO69_08545.
- Decanoyl-CoA <=> trans-Dec-2-enoyl-CoA. Decanoyl-CoA + FAD <=> trans-Dec-2-enoyl-CoA + FADH2 (R04754, EC 1.3.3.6). Catalysed by acyl-CoA oxidase: EJO69_08545.
- Octanoyl-CoA <=> trans-Oct-2-enoyl-CoA. Octanoyl-CoA + FAD <=> trans-Oct-2-enoyl-CoA + FADH2 (R03777, EC 1.3.3.6). Catalysed by acyl-CoA oxidase: EJO69_08545.
- Hexanoyl-CoA <=> trans-Hex-2-enoyl-CoA. Hexanoyl-CoA + FAD <=> trans-Hex-2-enoyl-CoA + FADH2 (R04751, EC 1.3.3.6). Catalysed by acyl-CoA oxidase: EJO69_08545.
